One subsystem of Path2Models BMID000000142456, a genome-scale metabolic model of Pseudomonas stutzeri (strain DSM 4166 / CMT.9.A): 24 reactions and 27 genes.
The model assigns no subsystems; reactions are grouped by the KEGG pathway of their KEGG reaction, so a group may be only a fragment of its pathway. Arrows are two-way because the pipeline did not curate directions.

1. selenophosphate:L-seryl-tRNASec selenium transferase, EC 2.9.1.1
   H(+) + phosphate + L-selenocysteinyl-tRNA(Sec) <-> selenophosphate + L-seryl-tRNA(Sec)  (intracellular)
   Genes: PSTAA_0225
   KEGG R08219

2. L-serine:tRNASec ligase (AMP-forming), EC 6.1.1.11
   H(+) + ATP + L-serine + tRNA(Sec) <-> diphosphate(3-) + AMP + L-seryl-tRNA(Sec)  (intracellular)
   Genes: PSTAA_2317
   KEGG R08218

3. L-glutamate:tRNA(Glu) ligase (AMP-forming), EC 6.1.1.17, 6.1.1.24
   ATP + L-glutamate + tRNA(Glu) <-> diphosphate(3-) + AMP + L-glutamyl-tRNA(Glu)  (intracellular)
   Genes: PSTAA_3159
   KEGG R05578

4. Glu-tRNA(Gln):L-glutamine amido-ligase(ADP-forming), EC 6.3.5.7
   H2O + ATP + L-glutamine zwitterion + L-glutamyl-tRNA(Glu) <-> 2 H(+) + ADP + L-glutamate + Gln-tRNA(Gln) + phosphate  (intracellular)
   Genes: PSTAA_0976 or PSTAA_0977 or PSTAA_0978
   KEGG R03905

5. L-Glutamine:tRNA(Gln) ligase (AMP-forming), EC 6.1.1.18
   H(+) + diphosphate(3-) + AMP + Gln-tRNA(Gln) <-> ATP + L-glutamine zwitterion + tRNA(Gln)  (intracellular)
   Genes: PSTAA_2083
   KEGG R03652

6. Asp-tRNA(Asn):L-glutamine amido-ligase (ADP-forming), EC 6.3.5.6
   H2O + ATP + L-glutamine zwitterion + L-aspartyl-tRNA(Asn) <-> 2 H(+) + ADP + L-glutamate + Asn-tRNA(Asn) + phosphate  (intracellular)
   Genes: PSTAA_0976 or PSTAA_0977 or PSTAA_0978
   KEGG R04212

7. L-Isoleucine:tRNA(Ile) ligase (AMP-forming), EC 6.1.1.5
   H(+) + diphosphate(3-) + AMP + L-isoleucyl-tRNA(Ile) <-> L-isoleucine zwitterion + ATP + tRNA(Ile)  (intracellular)
   Genes: PSTAA_0929
   KEGG R03656

8. L-Histidine:tRNA(His) ligase (AMP-forming), EC 6.1.1.21
   H(+) + diphosphate(3-) + AMP + L-histidyl-tRNA(His) <-> L-histidine zwitterion + ATP + tRNA(His)  (intracellular)
   Genes: PSTAA_3192
   KEGG R03655

9. L-Phenylalanine:tRNA(Ala) ligase (AMP-forming), EC 6.1.1.20
   H(+) + diphosphate(3-) + AMP + L-phenylalanyl-tRNA(Phe) <-> ATP + tRNA(Phe) + L-phenylalanine  (intracellular)
   Genes: PSTAA_2473 or PSTAA_2474
   KEGG R03660

10. L-Arginine:tRNA(Arg) ligase (AMP-forming), EC 6.1.1.19
   2 H(+) + diphosphate(3-) + AMP + Arg-tRNA(Arg) <-> ATP + L-argininium(1+) + tRNA(Arg)  (intracellular)
   Genes: PSTAA_0602
   KEGG R03646

11. L-Cysteine:tRNA(Cys) ligase (AMP-forming), EC 6.1.1.16
   H(+) + ATP + L-cysteine zwitterion + tRNA(Cys) <-> diphosphate(3-) + AMP + L-cysteinyl-tRNA(Cys)  (intracellular)
   Genes: PSTAA_2084
   KEGG R03650

12. glycine:tRNA(Gly) ligase (AMP-forming), EC 6.1.1.14
   H(+) + diphosphate(3-) + AMP + glycyl-tRNA(Gly) <-> glycine + ATP + tRNA(Gly)  (intracellular)
   Genes: PSTAA_0009 or PSTAA_0010
   KEGG R03654

13. L-Aspartate:tRNA(Asp) ligase (AMP-forming), EC 6.1.1.12, 6.1.1.23
   ATP + L-aspartate(1-) + tRNA(Asp) <-> diphosphate(3-) + AMP + L-aspartyl-tRNA(Asn)  (intracellular)
   Genes: PSTAA_2935
   KEGG R05577

14. L-Serine:tRNA(Ser) ligase (AMP-forming), EC 6.1.1.11
   H(+) + diphosphate(3-) + AMP + L-seryl-tRNA(Ser) <-> ATP + L-serine + tRNA(Ser)  (intracellular)
   Genes: PSTAA_2317
   KEGG R03662

15. L-Methionine:tRNAMet ligase (AMP-forming), EC 6.1.1.10
   H(+) + diphosphate(3-) + AMP + Met-tRNA(Met) <-> ATP + L-methionine zwitterion + tRNA(Met)  (intracellular)
   Genes: PSTAA_1293
   KEGG R03659

16. L-Valine:tRNAVal ligase (AMP-forming), EC 6.1.1.9
   H(+) + diphosphate(3-) + AMP + L-valyl-tRNA(Val) <-> L-valine zwitterion + ATP + tRNA(Val)  (intracellular)
   Genes: PSTAA_3224
   KEGG R03665

17. L-Alanine:tRNA(Ala) ligase (AMP-forming), EC 6.1.1.7
   H(+) + diphosphate(3-) + AMP + Ala-tRNA(Ala) <-> ATP + L-alanine zwitterion + tRNA(Ala)  (intracellular)
   Genes: PSTAA_1401
   KEGG R03038

18. L-Lysine:tRNALys ligase (AMP-forming), EC 6.1.1.6
   H(+) + ATP + L-lysinium(1+) + MNXM95609 <-> diphosphate(3-) + AMP + L-lysyl-tRNA(Lys)  (intracellular)
   Genes: PSTAA_2876
   KEGG R03658

19. L-Leucine:tRNA(Leu) ligase (AMP-forming), EC 6.1.1.4
   H(+) + diphosphate(3-) + AMP + Leu-tRNA(Leu) <-> L-leucine zwitterion + ATP + tRNA(Leu)  (intracellular)
   Genes: PSTAA_3851
   KEGG R03657

20. L-Threonine:tRNA(Thr) ligase (AMP-forming), EC 6.1.1.3
   H(+) + diphosphate(3-) + AMP + L-threonyl-tRNA(Thr) <-> L-threonine zwitterion + ATP + tRNA(Thr)  (intracellular)
   Genes: PSTAA_2478
   KEGG R03663

21. L-Tryptophan -tRNA(Trp) ligase (AMP-forming), EC 6.1.1.2
   H(+) + diphosphate(3-) + AMP + L-tryptophyl-tRNA(Trp) <-> ATP + tRNA(Trp) + L-tryptophan zwitterion  (intracellular)
   Genes: PSTAA_2555 or PSTAA_3725
   KEGG R03664

22. L-Tyrosine:tRNA(Tyr) ligase (AMP-forming), EC 6.1.1.1
   H(+) + diphosphate(3-) + AMP + L-tyrosyl-tRNA(Tyr) <-> ATP + L-tyrosine zwitterion + tRNA(Tyr)  (intracellular)
   Genes: PSTAA_0698
   KEGG R02918

23. L-proline:tRNA(Pro) ligase (AMP-forming), EC 6.1.1.15
   H(+) + diphosphate(3-) + AMP + L-prolyl-tRNA(Pro) <-> L-proline + ATP + tRNA(Pro)  (intracellular)
   Genes: PSTAA_2955
   KEGG R03661

24. 10-Formyltetrahydrofolate:L-methionyl-tRNA N-formyltransferase, EC 2.1.2.9
   (6S)-5,6,7,8-tetrahydrofolate + N-formylmethionyl-tRNA(fMet) <-> 10-formyltetrahydrofolate(2-) + Met-tRNA(Met)  (intracellular)
   Genes: PSTAA_0021
   KEGG R03940

Subsystem: Aminoacyl-tRNA biosynthesis